One subsystem of Lactobacillus rhamnosus strain Lrh16 (Tjmoutinho/Lactobacillus), a genome-scale metabolic model of Lacticaseibacillus rhamnosus: 4 reactions and 3 genes.
The model file names no subsystems; reactions are grouped by the subsystem or pathway that their identifiers have in BiGG, VMH, KEGG or MetaCyc, so a group may be only a fragment of its pathway.

1. Palmitoyl-CoA:retinol O-acyltransferase, EC 2.3.1.76
   Palmitoyl-CoA + Retinol <=> CoA + Retinol palmitate  (cytosol)
   Genes: 47715_._166_._peg_._667

2. Acyl-CoA:retinol O-acyltransferase, EC 2.3.1.76
   Retinol + Acyl-CoA <=> CoA + H+ + Retinyl ester  (cytosol)
   Genes: 47715_._166_._peg_._667

3. Retinol:NAD+ oxidoreductase, EC 1.1.1.1, 1.1.1.105
   NAD + Retinol <=> NADH + H+ + Retinal  (cytosol)
   Genes: 47715_._166_._peg_._2285 or 47715_._166_._peg_._459

4. Palmitoyl-CoA:retinol O-acyltransferase, EC 2.3.1.76
   Palmitoyl-CoA + 11-cis-Retinol <=> CoA + 11-cis-Retinyl palmitate  (cytosol)
   Genes: 47715_._166_._peg_._667

Genes: 47715_._166_._peg_._667, 47715_._166_._peg_._2285, 47715_._166_._peg_._459

Subsystem: Retinol metabolism